Reactions with no subsystem in Acinetobacter baumannii (strain ATCC 17978 / NCDC KC 755) (part 2 of 5)
Subsystem of Path2Models BMID000000141478, a genome-scale metabolic model of Acinetobacter baumannii (strain ATCC 17978 / NCDC KC 755). It holds 761 reactions and 515 genes.

reaction | equation | compartment | EC | gene rule | PMID
MNXR20192_i | H(+) + NADH(2-) + 3-dehydrocarnitine ⇌ (R)-carnitine + NAD(+) | intracellular | 1.1.1.108 | MetaCyc_GI0Q_713_MONOMER | -
MNXR23951_i | H(+) + NADH(2-) + a trans-Δ2-decenoyl-[acp] ⇌ a decanoyl-[acp] + NAD(+) | intracellular | 1.3.1.9 | - | -
MNXR63795_i | H(+) + a decanoyl-[acp] + malonyl-CoA ⇌ CoA + CO(2) + a 3-oxo-dodecanoyl-[acp] | intracellular | 2.3.1.41 | MetaCyc_GI0Q_78_MONOMER or MetaCyc_GI0Q_851_MONOMER or MetaCyc_GI0Q_852_MONOMER or MetaCyc_GI0Q_391_MONOMER or MetaCyc_GI0Q_509_MONOMER or MetaCyc_GI0Q_512_MONOMER or MetaCyc_GI0Q_577_MONOMER | -
MNXR23874_i | H(+) + NADPH + a 3-oxo-dodecanoyl-[acp] ⇌ a (R)-3-hydroxydodecanoyl-[acp] + NADP(+) | intracellular | 1.1.1.100 | - | -
MNXR23875_i | H2O + a trans dodec-2-enoyl-[acp] ⇌ a (R)-3-hydroxydodecanoyl-[acp] | intracellular | 4.2.1.59 | - | -
MNXR22954_i | H(+) + NADP(+) + a trans-3-enoyl-CoA ⇌ a 2-trans-4-cis-dienoyl-CoA + NADPH | intracellular | 1.3.1.34 | MetaCyc_GI0Q_1058_MONOMER or MetaCyc_GI0Q_1893_MONOMER | -
MNXR63286_i | H2O + NADP(+) + zeinoxanthin ⇌ H(+) + alpha-carotene + dioxygen + NADPH | intracellular | 1.14.99.- | MetaCyc_GI0Q_300_MONOMER | -
MNXR37809_i | 2 H(+) + dioxygen + L-tryptophan zwitterion ⇌ N-formylkynurenine | intracellular | 1.13.11.11, 1.13.11.52 | - | -
MNXR37029_i | H2O + N-formylkynurenine ⇌ 3 H(+) + L-kynurenine zwitterion + formate | intracellular | 3.5.1.9 | MetaCyc_GI0Q_3363_MONOMER | -
MNXR2834_i: GTP 7,8-8,9-dihydrolase | H2O + GTP ⇌ H(+) + formate + 7,8-dihydroneopterin 3'-triphosphate(4-) | intracellular | 3.5.4.16 | MetaCyc_GI0Q_2354_MONOMER | -
MNXR63351_i | 2 H(+) + H2O + dioxygen + 4-Imidazolone-5-propanoate ⇌ NH4(+) + formate + 4-oxoglutaramate | intracellular | - | - | -
MNXR22864_i | H2O + formyl-isoglutamine ⇌ formate + L-isoglutamine | intracellular | - | - | -
MNXR55423_i: R09094 | H(+) + formate ⇌ CO(2) + H2 | intracellular | - | MetaCyc_GI0Q_1990_MONOMER | -
MNXR22716_i | H(+) + 3-dehydrocarnitine ⇌ CO(2) + trimethylaminoacetone | intracellular | - | - | -
MNXR22717_i | 9 H(+) + CO(2) + betaine ⇌ trimethylaminoacetone + 3 H2O | intracellular | - | - | -
MNXR22886_i | H(+) + 3-methyl-2-oxobutanoate ⇌ CO(2) + isobutyraldehyde | intracellular | 4.1.1.72 | MetaCyc_GI0Q_2438_MONOMER | -
MNXR22890_i | H(+) + NADH(2-) + isobutyraldehyde ⇌ isobutanol + NAD(+) | intracellular | 1.1.1.1 | MetaCyc_GI0Q_2086_MONOMER or MetaCyc_GI0Q_2690_MONOMER or MetaCyc_GI0Q_3429_MONOMER | -
MNXR23950_i | H(+) + NADH(2-) + a trans oct-2-enoyl-[acp] ⇌ an octanoyl-[acp] + NAD(+) | intracellular | 1.3.1.9 | - | -
MNXR63989_i | an octanoyl-[acp] + lipoylprotein ⇌ a [lipoyl-carrier protein] N6-octanoyl-L-lysine + holo-[acyl-carrier protein] | intracellular | 2.3.1.181 | MetaCyc_GI0Q_2692_MONOMER | -
MNXR63990_i | 2 5'-deoxyadenosine + 2 L-methionine zwitterion + a [lipoyl-carrier protein] N6-lipoyl-L-lysine ⇌ 2 S-adenosyl-L-methionine + a [lipoyl-carrier protein] N6-octanoyl-L-lysine + 2 hydrogen sulfide | intracellular | 2.8.1.8 | MetaCyc_GI0Q_1686_MONOMER or MetaCyc_GI0Q_2317_MONOMER | -
MNXR63877_i | ATP + octanoate + lipoylprotein ⇌ diphosphate(3-) + AMP + a [lipoyl-carrier protein] N6-octanoyl-L-lysine | intracellular | - | - | -
MNXR1543_i: ATP:2,3-dihydroxybenzoate adenylyltransferase | H(+) + ATP + 2,3-dihydroxybenzoate ⇌ diphosphate(3-) + 2,3-dihydroxybenzoyl 5'-adenylate(1-) | intracellular | 2.7.7.58 | MetaCyc_GI0Q_2561_MONOMER or MetaCyc_GI0Q_2562_MONOMER or MetaCyc_GI0Q_2369_MONOMER | -
MNXR21147_i | AMP + 2,3-dihydroxybenzoate-VibB ⇌ 2,3-dihydroxybenzoyl 5'-adenylate(1-) + a VibB aryl-carrier protein | intracellular | - | - | -
MNXR21145_i | 2 H2O + dihydroxyphenyl-5-methyloxazoline-VibF + a VibB aryl-carrier protein ⇌ L-threonine zwitterion + 2,3-dihydroxybenzoate-VibB + a NRPS VibF | intracellular | - | - | -
MNXR21146_i | bis(3-azaniumylpropyl)azanium + 2,3-dihydroxybenzoate-VibB ⇌ norspermidine-2,3-dihydroxybenzoate + H2O + a VibB aryl-carrier protein | intracellular | - | - | -
MNXR21148_i | norspermidine-2,3-dihydroxybenzoate + dihydroxyphenyl-5-methyloxazoline-VibF ⇌ dihydroxyphenyl-5-methyloxazoline-norspermidine-2,3-dihydroxybenzoate + a NRPS VibF | intracellular | - | - | -
MNXR21149_i | vibriobactin + a NRPS VibF ⇌ dihydroxyphenyl-5-methyloxazoline-norspermidine-2,3-dihydroxybenzoate + dihydroxyphenyl-5-methyloxazoline-VibF | intracellular | - | - | -
MNXR62071_i | ATP + messenger RNA ⇌ diphosphate(3-) + messenger RNA | intracellular | 2.7.7.19 | MetaCyc_GI0Q_569_MONOMER | -
MNXR23630_i | diphosphate(3-) + a malonate decarboxylase holo-[acyl-carrier-protein] ⇌ a malonate decarboxylase apo-[acyl-carrier protein] + 2'-(5''-triphosphoribosyl)-3'-dephospho-CoA | intracellular | 2.7.7.66 | MetaCyc_GI0Q_1414_MONOMER | -
MNXR55961_i: ATP:3'-dephospho-CoA 5-triphosphoribosyltransferase | adenine + 2'-(5''-triphosphoribosyl)-3'-dephospho-CoA ⇌ ATP + 3'-dephospho-CoA(2-) | intracellular | 2.7.8.25 | MetaCyc_GI0Q_1410_MONOMER | -
MNXR61616_i | 2 H(+) + a citrate lyase apo-[acyl-carrier protein] + 2'-(5''-triphosphoribosyl)-3'-dephospho-CoA ⇌ diphosphate(3-) + a citrate lyase holo-[acyl-carrier protein] | intracellular | 2.7.7.61 | - | -
MNXR59141_i: Deoxynucleoside triphosphate:DNA deoxynucleotidyltransferase | 2'-deoxyribonucleoside triphosphate + DNA ⇌ diphosphate(3-) + DNA | intracellular | 2.7.7.31, 2.7.7.49, 2.7.7.7 | MetaCyc_GI0Q_2_MONOMER or MetaCyc_GI0Q_182_MONOMER or MetaCyc_GI0Q_526_MONOMER or MetaCyc_GI0Q_597_MONOMER or MetaCyc_GI0Q_621_MONOMER or MetaCyc_GI0Q_622_MONOMER or MetaCyc_GI0Q_1162_MONOMER or MetaCyc_GI0Q_1377_MONOMER or MetaCyc_GI0Q_1453_MONOMER or MetaCyc_GI0Q_2003_MONOMER | -
MNXR37948_i | DNA ⇌ a nucleoside monophosphate | intracellular | 3.1.11.- | MetaCyc_GI0Q_182_MONOMER | -
MNXR38002_i | a tRNA precursor with a short 3' extension ⇌ an uncharged tRNA + a nucleoside monophosphate | intracellular | 3.1.13.5 | MetaCyc_GI0Q_1674_MONOMER | -
MNXR38000_i | ribonucleoside diphosphate + an uncharged tRNA ⇌ a tRNA precursor with a short 3' extension + phosphate | intracellular | 2.7.7.56 | MetaCyc_GI0Q_41_MONOMER or MetaCyc_GI0Q_2327_MONOMER | -
MNXR19665_i | a tRNA precursor with a 5' extension and a short 3' extension ⇌ a single-stranded RNA + a tRNA precursor with a short 3' extension | intracellular | 3.1.26.5 | MetaCyc_GI0Q_1053_MONOMER or MetaCyc_GI0Q_2974_MONOMER or MetaCyc_GI0Q_3026_MONOMER | -
MNXR19661_i | RNase E degradation substrate mRNA ⇌ a single-stranded RNA | intracellular | 3.1.26.12 | MetaCyc_GI0Q_392_MONOMER or MetaCyc_GI0Q_1053_MONOMER or MetaCyc_GI0Q_3026_MONOMER | -
MNXR24321_i | RNase E mRNA processing substrate ⇌ RNase E processing product mRNA + a single-stranded RNA | intracellular | 3.1.26.12 | MetaCyc_GI0Q_392_MONOMER or MetaCyc_GI0Q_1053_MONOMER or MetaCyc_GI0Q_3026_MONOMER | -
MNXR24322_i | 5S rRNA + 2 a single-stranded RNA ⇌ 9S rRNA | intracellular | 3.1.26.12 | MetaCyc_GI0Q_392_MONOMER or MetaCyc_GI0Q_1053_MONOMER or MetaCyc_GI0Q_3026_MONOMER | -
MNXR19663_i | RNase III mRNA processing substrate ⇌ RNase III processing product mRNA + 2 a single-stranded RNA | intracellular | 3.1.26.3 | MetaCyc_GI0Q_1053_MONOMER or MetaCyc_GI0Q_2507_MONOMER or MetaCyc_GI0Q_3026_MONOMER | -
MNXR24308_i | a tRNA precursor with a 5' extension ⇌ a single-stranded RNA + an uncharged tRNA | intracellular | 3.1.26.5 | MetaCyc_GI0Q_1053_MONOMER or MetaCyc_GI0Q_2974_MONOMER or MetaCyc_GI0Q_3026_MONOMER | -
MNXR24323_i | RNase G degradation substrate mRNA ⇌ 2 a single-stranded RNA | intracellular | 3.1.26.12 | MetaCyc_GI0Q_392_MONOMER or MetaCyc_GI0Q_1053_MONOMER or MetaCyc_GI0Q_3026_MONOMER | -
MNXR61640_i | a nucleoside monophosphate + polynucleotide ⇌ a tRNA precursor | intracellular | 3.1.13.5 | MetaCyc_GI0Q_1674_MONOMER | -
MNXR24844_i | ATP + a tRNA precursor + 2 CTP(3-) ⇌ 3 diphosphate(3-) + a tRNA containing a 3' CCA end | intracellular | 2.7.7.72 | MetaCyc_GI0Q_2327_MONOMER | -
MNXR63860_i | H(+) + MoO2-molybdopterin cofactor + GTP ⇌ diphosphate(3-) + Mo(VI)-molybdopterin guanine dinucleotide | intracellular | 2.7.7.77 | MetaCyc_GI0Q_1989_MONOMER | -
MNXR9544_i | diphosphate(3-) + precursor Z ⇌ GTP | intracellular | 4.1.99.18 | MetaCyc_GI0Q_1987_MONOMER | -
MNXR63502_i | H(+) + ATP + molybdopterin(3-) ⇌ diphosphate(3-) + adenylyl-molybdopterin | intracellular | 2.7.7.75 | MetaCyc_GI0Q_1984_MONOMER | -
MNXR61222_i: adenylyl-molybdopterin:molybdate molybdate transferase (AMP-forming) | H(+) + molybdic acid + adenylyl-molybdopterin ⇌ 3 H(+) + AMP + H2O + MoO2-molybdopterin cofactor | intracellular | 2.10.1.1 | MetaCyc_GI0Q_1983_MONOMER | -
MNXR63932_i | H(+) + a 1,2-diacylglycerol-3-phosphate + CTP(3-) ⇌ diphosphate(3-) + a CDP-2,3,4-saturated-diacylglycerol | intracellular | 2.7.7.41 | MetaCyc_GI0Q_1960_MONOMER | -
MNXR8828_i: GTP:GTP guanylyltransferase | 2 diphosphate(3-) + c-di-GMP(2-) ⇌ 2 GTP | intracellular | 2.7.7.65 | MetaCyc_GI0Q_741_MONOMER or MetaCyc_GI0Q_1937_MONOMER | -
MNXR4373_i: diphosphate phosphohydrolase | H(+) + 2 phosphate ⇌ diphosphate(3-) + H2O | intracellular | 3.6.1.1 | MetaCyc_GI0Q_194_MONOMER | -
MNXR24017_i | diphosphate(3-) + a carboxy-adenylated-[ThiS sulfur-carrier protein] ⇌ a ThiS sulfur-carrier protein + ATP | intracellular | 2.7.7.73 | - | -
MNXR24802_i | 2-iminoacetate + 1-deoxy-D-xylulose 5-phosphate(2-) + a thiocarboxy-adenylated-[ThiS-Protein] ⇌ a ThiS sulfur-carrier protein + 2 H2O + (R,Z)- 2-(2-carboxy-4-methylthiazol-5(2H)-ylidene)ethyl phosphate | intracellular | 2.8.1.10 | - | -
MNXR21418_i | a carboxy-adenylated small subunit of molybdopterin synthase + diphosphate(3-) ⇌ a small subunit of molybdopterin synthase + ATP | intracellular | 2.7.7.80 | - | -
MNXR63500_i | 2 a small subunit of molybdopterin synthase + molybdopterin(3-) ⇌ 2 a thiocarboxylated small subunit of molybdopterin synthase + precursor Z + H2O | intracellular | 2.8.1.12 | - | -
MNXR22178_i | a carboxy-adenylated small subunit of molybdopterin synthase + an [L-cysteine desulfurase]-S-sulfanyl-L-cysteine ⇌ a thiocarboxylated small subunit of molybdopterin synthase + AMP + an L-cysteine desulfurase | intracellular | 2.8.1.11 | - | -
MNXR22265_i | AMP + an L-cysteine desulfurase + a thiocarboxy-adenylated-[ThiS-Protein] ⇌ an [L-cysteine desulfurase]-S-sulfanyl-L-cysteine + a carboxy-adenylated-[ThiS sulfur-carrier protein] | intracellular | - | - | -
MNXR49618_i | an L-cysteine desulfurase + S-sulfanyl-[acceptor] ⇌ an [L-cysteine desulfurase]-S-sulfanyl-L-cysteine + a sulfur acceptor | intracellular | - | MetaCyc_GI0Q_1391_MONOMER or MetaCyc_GI0Q_1392_MONOMER or MetaCyc_GI0Q_1393_MONOMER or MetaCyc_GI0Q_1620_MONOMER or MetaCyc_GI0Q_1621_MONOMER | -
MNXR24160_i | L-cysteine zwitterion + an L-cysteine desulfurase ⇌ L-alanine zwitterion + an [L-cysteine desulfurase]-S-sulfanyl-L-cysteine | intracellular | 2.8.1.7 | MetaCyc_GI0Q_1391_MONOMER or MetaCyc_GI0Q_1392_MONOMER or MetaCyc_GI0Q_1393_MONOMER or MetaCyc_GI0Q_1620_MONOMER or MetaCyc_GI0Q_1621_MONOMER | -
MNXR37414_i | H(+) + a pimelyl-[acp] + L-alanine zwitterion ⇌ 8-amino-7-oxononanoic acid zwitterion + CO(2) + holo-[acyl-carrier protein] | intracellular | 2.3.1.47 | MetaCyc_GI0Q_796_MONOMER | -
RXN3O-5304 | a stearoyl-[acp] + CoA ⇌ stearoyl-CoA(4-) + holo-[acyl-carrier protein] | intracellular | - | MetaCyc_GI0Q_391_MONOMER or MetaCyc_GI0Q_577_MONOMER | -
MNXR47463_i | CO(2) + an acetoacetyl-[acp] + holo-[acyl-carrier protein] ⇌ acetyl-[acyl-carrier protein] + a malonyl-[acp] | intracellular | 2.3.1.41 | MetaCyc_GI0Q_78_MONOMER or MetaCyc_GI0Q_851_MONOMER or MetaCyc_GI0Q_852_MONOMER or MetaCyc_GI0Q_1196_MONOMER or MetaCyc_GI0Q_391_MONOMER or MetaCyc_GI0Q_577_MONOMER | -
MNXR62017_i | H(+) + holo-[acyl-carrier protein] + malonyl-CoA ⇌ CoA + a malonyl-[acp] | intracellular | 2.3.1.39 | MetaCyc_GI0Q_391_MONOMER or MetaCyc_GI0Q_577_MONOMER | -
MNXR37881_i | CO(2) + a 3-oxo-octanoyl-[acp] + holo-[acyl-carrier protein] ⇌ a malonyl-[acp] + a hexanoyl-[acp] | intracellular | 2.3.1.41 | MetaCyc_GI0Q_509_MONOMER or MetaCyc_GI0Q_512_MONOMER | -
MNXR24531_i | CoA + CO(2) + a 3-oxo-behenoyl-[acp] ⇌ icosanoyl-CoA(4-) + a malonyl-[acp] | intracellular | 2.3.1.41 | MetaCyc_GI0Q_78_MONOMER or MetaCyc_GI0Q_851_MONOMER or MetaCyc_GI0Q_852_MONOMER or MetaCyc_GI0Q_1196_MONOMER or MetaCyc_GI0Q_509_MONOMER or MetaCyc_GI0Q_512_MONOMER | -
MNXR37882_i | CO(2) + a 3-oxo-decanoyl-[acp] + holo-[acyl-carrier protein] ⇌ an octanoyl-[acp] + a malonyl-[acp] | intracellular | 2.3.1.41 | MetaCyc_GI0Q_509_MONOMER or MetaCyc_GI0Q_512_MONOMER | -
MNXR23869_i | H(+) + NADPH + a trans oct-2-enoyl-[acp] ⇌ NADP(+) + an octanoyl-[acp] | intracellular | 1.3.1.39 | - | -
MNXR63794_i | H(+) + an octanoyl-[acp] + malonyl-CoA ⇌ CoA + CO(2) + a 3-oxo-decanoyl-[acp] | intracellular | 2.3.1.41 | MetaCyc_GI0Q_78_MONOMER or MetaCyc_GI0Q_851_MONOMER or MetaCyc_GI0Q_852_MONOMER or MetaCyc_GI0Q_391_MONOMER or MetaCyc_GI0Q_509_MONOMER or MetaCyc_GI0Q_512_MONOMER or MetaCyc_GI0Q_577_MONOMER | -
MNXR23871_i | H(+) + NADPH + a 3-oxo-decanoyl-[acp] ⇌ NADP(+) + an (R)-3-hydroxydecanoyl-[acp] | intracellular | 1.1.1.100 | - | -
MNXR20342_i | H2O + a trans-Δ2-decenoyl-[acp] ⇌ an (R)-3-hydroxydecanoyl-[acp] | intracellular | 4.2.1.59 | MetaCyc_GI0Q_391_MONOMER or MetaCyc_GI0Q_577_MONOMER | -
MNXR62989_i | H(+) + NADPH + 3-oxo-docosapentaenoyl-CoA ⇌ NADP(+) + 3-hydroxy-docosapentaenoyl-CoA | intracellular | 1.1.1.100 | MetaCyc_GI0Q_936_MONOMER or MetaCyc_GI0Q_2049_MONOMER | -
MNXR20356_i | H(+) + an oxidized flavodoxin + NADPH ⇌ a reduced flavodoxin + NADP(+) | intracellular | 1.18.1.2 | MetaCyc_GI0Q_759_MONOMER or MetaCyc_GI0Q_2281_MONOMER | -
RXN-13837 | 7-oxoheptanoyl-[acyl-carrier-protein]: + an oxidized flavodoxin + H2O ⇌ a pimelyl-[acp] + a reduced flavodoxin + H(+) | intracellular | - | - | -
RXN-13834 | acyl-[acyl-carrier protein] + 2 a reduced flavodoxin + 3 dioxygen ⇌ a pimelyl-[acp] + an n-alkanal + 2 an oxidized flavodoxin + 3 H2O + H(+) | intracellular | - | - | -
RXN-13991 | a 7,8-dihydroxy-long-chain acyl-[acp]: + dioxygen + a reduced flavodoxin ⇌ 7-oxoheptanoyl-[acyl-carrier-protein]: + an n-alkanal + 2 H2O + an oxidized flavodoxin | intracellular | - | - | -
RXN-13836 | a 7-hydroxy-long-chain acyl-[acp]: + a reduced flavodoxin + dioxygen ⇌ a 7,8-dihydroxy-long-chain acyl-[acp]: + an oxidized flavodoxin + H2O | intracellular | - | - | -
RXN-13835 | acyl-[acyl-carrier protein] + a reduced flavodoxin + dioxygen ⇌ a 7-hydroxy-long-chain acyl-[acp]: + an oxidized flavodoxin + H2O | intracellular | - | - | -
MNXR24363_i | H2O + dCTP(3-) + an oxidized flavodoxin ⇌ a reduced flavodoxin + CTP(3-) | intracellular | - | - | -
MNXR24364_i | H2O + an oxidized flavodoxin + dUTP(3-) ⇌ UTP (3-) + a reduced flavodoxin | intracellular | - | - | -
MNXR24365_i | H2O + dATP + an oxidized flavodoxin ⇌ ATP + a reduced flavodoxin | intracellular | - | - | -
MNXR24366_i | H2O + dGTP(3-) + an oxidized flavodoxin ⇌ a reduced flavodoxin + GTP | intracellular | - | - | -
MNXR63636_i | H(+) + NADPH + succinyl-CoA ⇌ CoA + 4-oxobutanoate + NADP(+) | intracellular | 1.2.1.76 | MetaCyc_GI0Q_841_MONOMER | -
MNXR23861_i | H(+) + NADPH + an acetoacetyl-[acp] ⇌ NADP(+) + a (R)-3-hydroxybutanoyl-[acp] | intracellular | 1.1.1.100 | MetaCyc_GI0Q_391_MONOMER or MetaCyc_GI0Q_577_MONOMER or MetaCyc_GI0Q_936_MONOMER or MetaCyc_GI0Q_2049_MONOMER | -
MNXR20006_i | H2O + a crotonyl-[acp] ⇌ a (R)-3-hydroxybutanoyl-[acp] | intracellular | 4.2.1.59 | MetaCyc_GI0Q_391_MONOMER or MetaCyc_GI0Q_577_MONOMER | -
MNXR2261_i: reduced-riboflavin:NADP+ oxidoreductase | 2 H(+) + riboflavin + NADPH ⇌ H(+) + reduced riboflavin + NADP(+) | intracellular | 1.5.1.30, 1.5.1.41 | MetaCyc_GI0Q_175_MONOMER | -
MNXR62733_i | H(+) + NADPH + 3-oxo-eicosatrienoyl-CoA ⇌ NADP(+) + 3-hydroxy-eicosatrienoyl-CoA | intracellular | 1.1.1.100 | MetaCyc_GI0Q_936_MONOMER or MetaCyc_GI0Q_2049_MONOMER | -
MNXR64086_i | H(+) + a cis-delta17-3-oxo-C36:1-[acp] + NADPH ⇌ a cis-delta17-3-hydroxyC36:1-[acp] + NADP(+) | intracellular | 1.1.1.100 | MetaCyc_GI0Q_936_MONOMER or MetaCyc_GI0Q_2049_MONOMER | -
MNXR23864_i | H(+) + NADPH + a 3-oxo-hexanoyl-[acp] ⇌ an (R)-3-hydroxyhexanoyl-[acp] + NADP(+) | intracellular | 1.1.1.100 | MetaCyc_GI0Q_391_MONOMER or MetaCyc_GI0Q_577_MONOMER or MetaCyc_GI0Q_936_MONOMER or MetaCyc_GI0Q_2049_MONOMER | -
MNXR23865_i | H2O + a trans hex-2-enoyl-[acp] ⇌ an (R)-3-hydroxyhexanoyl-[acp] | intracellular | 4.2.1.59 | - | -
MNXR20969_i | H(+) + a 3-oxo-cis-Δ9-hexadecenoyl-[acp] + NADPH ⇌ a 3R-hydroxy cis Δ9-hexadecenoyl-[acp] + NADP(+) | intracellular | 1.1.1.100 | MetaCyc_GI0Q_936_MONOMER or MetaCyc_GI0Q_2049_MONOMER | -
MNXR20970_i | a 3R-hydroxy cis Δ9-hexadecenoyl-[acp] ⇌ a trans-Δ3-cis-Δ9-hexadecenoyl-[acp] + H2O | intracellular | 4.2.1.59 | - | -
MNXR62742_i | H(+) + NADPH + a 3-oxo-docosapentaenoyl [acp] ⇌ NADP(+) + 3R-hydroxy-docosapentaenoyl [acp] | intracellular | 1.1.1.100 | MetaCyc_GI0Q_391_MONOMER or MetaCyc_GI0Q_577_MONOMER or MetaCyc_GI0Q_936_MONOMER or MetaCyc_GI0Q_2049_MONOMER | -
MNXR64056_i | H(+) + a cis,cis-delta7,25-3-oxo-C44:2-[acp] + NADPH ⇌ a cis,cis-delta7,25-3-hydroxyC44:2-[acp] + NADP(+) | intracellular | 1.1.1.100 | MetaCyc_GI0Q_936_MONOMER or MetaCyc_GI0Q_2049_MONOMER | -
MNXR64080_i | H(+) + a cis-delta5-3-oxo-C24:1-[acp] + NADPH ⇌ a cis-delta5-3-hydroxyC24:1-[acp] + NADP(+) | intracellular | 1.1.1.100 | MetaCyc_GI0Q_936_MONOMER or MetaCyc_GI0Q_2049_MONOMER | -
MNXR61944_i | H(+) + NADH(2-) + acetyl-CoA(4-) + NADPH + malonyl-CoA ⇌ CoA + CO(2) + acyl-CoA + NADP(+) + NAD(+) | intracellular | 2.3.1.86 | MetaCyc_GI0Q_391_MONOMER or MetaCyc_GI0Q_577_MONOMER | -
MNXR10704_i: Acyl-CoA hydrolase | H2O + acyl-CoA ⇌ H(+) + CoA + fatty acid anion | intracellular | 3.1.2.18, 3.1.2.19, 3.1.2.20 | MetaCyc_GI0Q_303_MONOMER or MetaCyc_GI0Q_3083_MONOMER | -
MNXR35946_i: Monocarboxylic acid amide amidohydrolase | H2O + monocarboxylic acid amide ⇌ H(+) + NH4(+) + fatty acid anion | intracellular | 3.5.1.4 | MetaCyc_GI0Q_1271_MONOMER | -
MNXR7114_i: aldehyde:NADP+ oxidoreductase | H2O + aldehyde + NADP(+) ⇌ 2 H(+) + NADPH + fatty acid anion | intracellular | 1.2.1.4, 1.2.1.5 | MetaCyc_GI0Q_945_MONOMER or MetaCyc_GI0Q_1083_MONOMER or MetaCyc_GI0Q_1320_MONOMER or MetaCyc_GI0Q_1323_MONOMER or MetaCyc_GI0Q_1784_MONOMER or MetaCyc_GI0Q_1785_MONOMER or MetaCyc_GI0Q_1823_MONOMER or MetaCyc_GI0Q_2090_MONOMER | -
MNXR24220_i | 7 H(+) + nitrite + 6 a reduced cytochrome c552 ⇌ 6 an oxidized cytochrome c552 + NH4(+) + 2 H2O | intracellular | 1.7.2.2 | - | -
MNXR14787_i: D-Amino-acid:oxygen oxidoreductase (deaminating) | H2O + dioxygen + a D-amino acid ⇌ NH4(+) + hydrogen peroxide + a 2-oxocarboxylate | intracellular | 1.4.3.2, 1.4.3.3 | MetaCyc_GI0Q_893_MONOMER | -
MNXR62325_i | H2O + an electron-transfer-related quinone + a D-amino acid ⇌ NH4(+) + a 2-oxocarboxylate + an electron-transfer-related quinol | intracellular | 1.4.5.1 | MetaCyc_GI0Q_1063_MONOMER | -
MNXR60369_i: D-amino-acid:(acceptor) oxidoreductase (deaminating) | H2O + a D-amino acid + an oxidized electron acceptor ⇌ H(+) + NH4(+) + AH2 + a 2-oxocarboxylate | intracellular | 1.4.99.1 | MetaCyc_GI0Q_1063_MONOMER or MetaCyc_GI0Q_90_MONOMER or MetaCyc_GI0Q_1972_MONOMER | -
MNXR62503_i | AH2 + 5-methyl-3-oxo-4-hexenoyl-CoA ⇌ 3-hydroxy-5-methylhex-4-enoyl-CoA + an oxidized electron acceptor | intracellular | 1.1.1.- | - | -
MNXR62502_i | AH2 + (2E)-5-methylhexa-2,4-dienoyl-CoA ⇌ 5-methylhex-4-enoyl-CoA + an oxidized electron acceptor | intracellular | 1.3.99.- | - | -
MNXR61183_i: L-sorbose:acceptor 1-oxidoreductase | AH2 + L-xylo-hexos-2-ulose ⇌ L-sorbopyranose + an oxidized electron acceptor | intracellular | 1.1.99.32 | - | -
MNXR59278_i: D-Sorbitol:(acceptor) 1-oxidoreductase | AH2 + L-sorbopyranose ⇌ D-glucitol + an oxidized electron acceptor | intracellular | 1.1.99.21 | - | -
MNXR56309_i: NADH:acceptor oxidoreductase | H(+) + NADH(2-) + an oxidized electron acceptor ⇌ AH2 + NAD(+) | intracellular | 1.6.99.3, 1.6.99.5 | MetaCyc_GI0Q_744_MONOMER or MetaCyc_GI0Q_752_MONOMER or MetaCyc_GI0Q_2468_MONOMER | -
MNXR57578_i | 2 H(+) + 2-iminoacetate + 5'-deoxyadenosine + L-methionine zwitterion + 4-methylphenol + an oxidized electron acceptor ⇌ S-adenosyl-L-methionine + AH2 + L-tyrosine zwitterion | intracellular | 4.1.99.19 | - | -
MNXR63676_i | AH2 + benzoylsuccinyl-CoA ⇌ 2-carboxymethyl-3-hydroxyphenylpropionyl-CoA + an oxidized electron acceptor | intracellular | - | MetaCyc_GI0Q_1249_MONOMER | -
MNXR62255_i | 2 H(+) + ascorbate + an oxidized electron acceptor ⇌ AH2 + Ascorbate radical | intracellular | - | - | -
MNXR62680_i | AH2 + (2E)-3-[(3aS,4S,5R,7aS)-5-hydroxy-7a-methyl-1-oxo-octahydro-1H-inden-4-yl]prop-2-enoyl-CoA ⇌ 5-hydroxy-3-[(3aS,4S,5R,7aS)-7a-methyl-1,5-dioxo-octahydro-1H-inden-4-yl]propanoyl-CoA + an oxidized electron acceptor | intracellular | 1.3.99.- | - | -
MNXR22342_i | H(+) + NADPH + 3-[(3aS,4S,7aS)-7a-methyl-1,5-dioxo-octahydro-1H-inden-4-yl]propanoyl-CoA ⇌ 5-hydroxy-3-[(3aS,4S,5R,7aS)-7a-methyl-1,5-dioxo-octahydro-1H-inden-4-yl]propanoyl-CoA + NADP(+) | intracellular | 1.1.1.145 | - | -
MNXR64017_i | H(+) + a cis,cis-delta15,33-3-oxo-C52:2-[acp] + NADPH ⇌ a cis,cis-delta15,33-3-hydroxy C52:2-[acp] + NADP(+) | intracellular | 1.1.1.100 | MetaCyc_GI0Q_936_MONOMER or MetaCyc_GI0Q_2049_MONOMER | -
MNXR64024_i | H(+) + a cis,cis-delta5,23-3-oxo-C42:2-[acp] + NADPH ⇌ a cis,cis-delta5,23-3-hydroxyC42:2-[acp] + NADP(+) | intracellular | 1.1.1.100 | MetaCyc_GI0Q_936_MONOMER or MetaCyc_GI0Q_2049_MONOMER | -
MNXR24442_i | NADPH + a 3-oxo-behenoyl-[acp] ⇌ NADP(+) + a (R)-3-hydroxybehenoyl-[acp] | intracellular | 1.1.1.100 | MetaCyc_GI0Q_936_MONOMER or MetaCyc_GI0Q_2049_MONOMER | -
MNXR24505_i | H2O + a trans-docos-2-enoyl-[acp] ⇌ a (R)-3-hydroxybehenoyl-[acp] | intracellular | 4.2.1.- | - | -
RXN3O-5293 | a stearoyl-[acp] + NADP(+) ⇌ a trans-octadec-2-enoyl-[acp] + NADPH + H(+) | intracellular | - | MetaCyc_GI0Q_391_MONOMER or MetaCyc_GI0Q_577_MONOMER | -
MNXR23934_i | H(+) + NADH(2-) + a trans-octadec-2-enoyl-[acp] ⇌ a stearoyl-[acp] + NAD(+) | intracellular | 1.3.1.9 | - | -
MNXR23949_i | H(+) + NADH(2-) + a trans hex-2-enoyl-[acp] ⇌ a hexanoyl-[acp] + NAD(+) | intracellular | 1.3.1.9 | - | -
MNXR23866_i | H(+) + NADPH + a trans hex-2-enoyl-[acp] ⇌ NADP(+) + a hexanoyl-[acp] | intracellular | 1.3.1.39 | - | -
MNXR63793_i | H(+) + a hexanoyl-[acp] + malonyl-CoA ⇌ CoA + CO(2) + a 3-oxo-octanoyl-[acp] | intracellular | 2.3.1.41 | MetaCyc_GI0Q_78_MONOMER or MetaCyc_GI0Q_851_MONOMER or MetaCyc_GI0Q_852_MONOMER or MetaCyc_GI0Q_391_MONOMER or MetaCyc_GI0Q_509_MONOMER or MetaCyc_GI0Q_512_MONOMER or MetaCyc_GI0Q_577_MONOMER | -
MNXR23868_i | H(+) + NADPH + a 3-oxo-octanoyl-[acp] ⇌ a (R)-3-hydroxyoctanoyl-[acp] + NADP(+) | intracellular | 1.1.1.100 | - | -
MNXR20007_i | H2O + a trans oct-2-enoyl-[acp] ⇌ a (R)-3-hydroxyoctanoyl-[acp] | intracellular | 4.2.1.59 | - | -
MNXR19616_i | H(+) + NADPH + a 3-oxoacyl-[acp] ⇌ NADP(+) + a (3R)-3-hydroxyacyl-[acyl-carrier protein] | intracellular | 1.1.1.100 | MetaCyc_GI0Q_391_MONOMER or MetaCyc_GI0Q_577_MONOMER or MetaCyc_GI0Q_936_MONOMER or MetaCyc_GI0Q_2049_MONOMER | -
MNXR19611_i | H2O + a trans-2-enoyl-[acyl-carrier protein] ⇌ a (3R)-3-hydroxyacyl-[acyl-carrier protein] | intracellular | 4.2.1.59 | MetaCyc_GI0Q_391_MONOMER or MetaCyc_GI0Q_577_MONOMER | -
MNXR21510_i | H(+) + a 3-oxo-pimelyl-[acp] methyl ester + NADPH ⇌ a 3R-hydroxypimelyl-[acp] methyl ester + NADP(+) | intracellular | 1.1.1.100 | - | -
MNXR21511_i | a 3R-hydroxypimelyl-[acp] methyl ester ⇌ an enoylpimelyl-[acp] methyl ester + H2O | intracellular | 4.2.1.59 | - | -
MNXR23883_i | H(+) + NADPH + a trans hexadecenoyl-[acp] ⇌ a palmitoyl-[acp] + NADP(+) | intracellular | 1.3.1.39 | MetaCyc_GI0Q_391_MONOMER or MetaCyc_GI0Q_577_MONOMER | -
MNXR63788_i | H(+) + a palmitoyl-[acp] + malonyl-CoA ⇌ a 3-oxo-stearoyl-[acp] + CoA + CO(2) | intracellular | 2.3.1.41 | MetaCyc_GI0Q_78_MONOMER or MetaCyc_GI0Q_851_MONOMER or MetaCyc_GI0Q_852_MONOMER or MetaCyc_GI0Q_509_MONOMER or MetaCyc_GI0Q_512_MONOMER | -
MNXR64061_i | H(+) + 2-carboxyl-cerotoyl-CoA ⇌ hexacosanoyl-CoA + CO(2) | intracellular | 6.4.1.3 | MetaCyc_GI0Q_1363_MONOMER | -
MNXR62231_i | 2-Hydroxymuconate semialdehyde + CO(2) ⇌ H(+) + H(+) + 2-hydroxy-5-carboxymuconate-6-semialdehyde | intracellular | - | - | -
MNXR21085_i | H(+) + 2-hydroxy-5-carboxymuconate-6-semialdehyde ⇌ 3,4-dihydroxybenzoate + dioxygen | intracellular | - | - | -
MNXR23444_i | H(+) + NADH(2-) + FMNH2 + dioxygen ⇌ 5,6-dimethylbenzimidazole + D-erythrose 4-phosphate(2-) + unknown + NAD(+) | intracellular | 1.14.99.40 | - | -
MNXR23948_i | H(+) + NADH(2-) + a crotonyl-[acp] ⇌ a butyryl-[acp] + NAD(+) | intracellular | 1.3.1.9 | - | -
MNXR63792_i | H(+) + a butyryl-[acp] + malonyl-CoA ⇌ CoA + CO(2) + a 3-oxo-hexanoyl-[acp] | intracellular | 2.3.1.41 | MetaCyc_GI0Q_78_MONOMER or MetaCyc_GI0Q_851_MONOMER or MetaCyc_GI0Q_852_MONOMER or MetaCyc_GI0Q_391_MONOMER or MetaCyc_GI0Q_509_MONOMER or MetaCyc_GI0Q_512_MONOMER or MetaCyc_GI0Q_577_MONOMER | -
MNXR37880_i | CO(2) + a 3-oxo-hexanoyl-[acp] + holo-[acyl-carrier protein] ⇌ a butyryl-[acp] + a malonyl-[acp] | intracellular | 2.3.1.41 | MetaCyc_GI0Q_509_MONOMER or MetaCyc_GI0Q_512_MONOMER | -
MNXR23862_i | H(+) + NADPH + a crotonyl-[acp] ⇌ NADP(+) + a butyryl-[acp] | intracellular | 1.3.1.39 | MetaCyc_GI0Q_391_MONOMER or MetaCyc_GI0Q_577_MONOMER | -
MNXR64040_i | H(+) + a cis,cis-delta7,19-3-oxo-C38:2-[acp] + NADPH ⇌ a cis,cis-delta7,19-3-hydroxyC38:2-[acp] + NADP(+) | intracellular | 1.1.1.100 | MetaCyc_GI0Q_936_MONOMER or MetaCyc_GI0Q_2049_MONOMER | -
MNXR64074_i | H(+) + a cis,cis-delta21,39-3-oxo-C58:2-[acp] + NADPH ⇌ a cis,cis-delta21,39-3-hydroxyC58:2-[acp] + NADP(+) | intracellular | 1.1.1.100 | MetaCyc_GI0Q_936_MONOMER or MetaCyc_GI0Q_2049_MONOMER | -
RXN-14014 | (4S)-4-hydroxy-2,3,4,5-tetrahydro-(2S)-dipicolinate + NADPH + H(+) ⇌ (S)-2,3,4,5-tetrahydrodipicolinate(2-) + NADP(+) + H2O | intracellular | - | MetaCyc_GI0Q_3435_MONOMER | -
MNXR64085_i | H(+) + a cis,cis-delta11,29-3-oxo-C48:2-[acp] + NADPH ⇌ a cis,cis-delta11,29-3-hydroxy C48:2-[acp] + NADP(+) | intracellular | 1.1.1.100 | MetaCyc_GI0Q_936_MONOMER or MetaCyc_GI0Q_2049_MONOMER | -
MNXR64091_i | H(+) + a cis,cis-delta19,31-3-oxo-C50:2-[acp] + NADPH ⇌ a cis,cis-delta19,31-3-hydroxyC50:2-[acp] + NADP(+) | intracellular | 1.1.1.100 | MetaCyc_GI0Q_936_MONOMER or MetaCyc_GI0Q_2049_MONOMER | -
MNXR20965_i | H(+) + a 3-oxo-cis-Δ7-tetradecenoyl-[acp] + NADPH ⇌ a 3R-hydroxy cis Δ7-tetradecenoyl-[acp] + NADP(+) | intracellular | 1.1.1.100 | MetaCyc_GI0Q_936_MONOMER or MetaCyc_GI0Q_2049_MONOMER | -
MNXR20966_i | a 3R-hydroxy cis Δ7-tetradecenoyl-[acp] ⇌ a trans-Δ3-cis-Δ7-tetradecenoyl-[acp] + H2O | intracellular | 4.2.1.59 | - | -
MNXR23876_i | H(+) + NADPH + a trans dodec-2-enoyl-[acp] ⇌ NADP(+) + a dodecanoyl-[acp] | intracellular | 1.3.1.39 | - | -
MNXR23892_i | H(+) + a 3-oxo-cis-vaccenoyl-[acp] + NADPH ⇌ a (R)-3-hydroxy-cis-vaccenoyl-[acp] + NADP(+) | intracellular | 1.1.1.100 | - | -
MNXR23893_i | a (R)-3-hydroxy-cis-vaccenoyl-[acp] ⇌ a cis-vaccen-2-enoyl-[acp] + H2O | intracellular | 4.2.1.59 | - | -
MNXR64031_i | H(+) + a cis,cis-delta13,25-3-oxo-C44:2-[acp] + NADPH ⇌ a cis,cis-delta13,25-3-hydroxyC44:2-[acp] + NADP(+) | intracellular | 1.1.1.100 | MetaCyc_GI0Q_936_MONOMER or MetaCyc_GI0Q_2049_MONOMER | -
MNXR64012_i | H(+) + a cis-delta19-3-oxo-C38:1-[acp] + NADPH ⇌ a cis-delta19-3-hydroxyC38:1-[acp] + NADP(+) | intracellular | 1.1.1.100 | - | -
MNXR64043_i | H(+) + a cis-delta21-3-oxo-C40:1-[acp] + NADPH ⇌ a cis-delta21-3-hydroxyC40:1-[acp] + NADP(+) | intracellular | 1.1.1.100 | - | -
MNXR64021_i | H(+) + a cis-delta11-3-oxo-C30:1-[acp] + NADPH ⇌ a cis-delta11-3-hydroxyC30:1-[acp] + NADP(+) | intracellular | 1.1.1.100 | - | -
MNXR64035_i | H(+) + a cis-delta9-3-oxo-C28:1-[acp] + NADPH ⇌ a cis-delta9-3-hydroxyC28:1-[acp] + NADP(+) | intracellular | 1.1.1.100 | - | -
MNXR64079_i | H(+) + a cis,cis-delta17,29-3-oxo-C48:2-[acp] + NADPH ⇌ a cis,cis-delta17,29-3-hydroxyC48:2-[acp] + NADP(+) | intracellular | 1.1.1.100 | MetaCyc_GI0Q_936_MONOMER or MetaCyc_GI0Q_2049_MONOMER | -
MNXR21506_i | H(+) + a 3-oxo-glutaryl-[acp] methyl ester + NADPH ⇌ a 3R-hydroxyglutaryl-[acp] methyl ester + NADP(+) | intracellular | 1.1.1.100 | - | -
MNXR21507_i | a 3R-hydroxyglutaryl-[acp] methyl ester ⇌ an enoylglutaryl-[acp] methyl ester + H2O | intracellular | 4.2.1.59 | - | -
MNXR23872_i | H(+) + NADPH + a trans-Δ2-decenoyl-[acp] ⇌ NADP(+) + a decanoyl-[acp] | intracellular | 1.3.1.39 | - | -
MNXR37883_i | CO(2) + a 3-oxo-dodecanoyl-[acp] + holo-[acyl-carrier protein] ⇌ a decanoyl-[acp] + a malonyl-[acp] | intracellular | 2.3.1.41 | MetaCyc_GI0Q_509_MONOMER or MetaCyc_GI0Q_512_MONOMER | -
MNXR64018_i | a cis-delta19-C38:1-[acp] + a malonyl-[acp] ⇌ a cis-delta21-3-oxo-C40:1-[acp] + CO(2) + holo-[acyl-carrier protein] | intracellular | 2.3.1.41 | MetaCyc_GI0Q_509_MONOMER or MetaCyc_GI0Q_512_MONOMER | -
MNXR37202_i | (KDO)2-(palmitoleoyl-myristoyl)-lipid A + holo-[acyl-carrier protein] ⇌ a myristoyl-[acp] + (KDO)2-(palmitoleoyl)-lipid IVA | intracellular | 2.3.1.- | - | -
MNXR37201_i | holo-[acyl-carrier protein] + Kdo2-lipid A(6-) ⇌ (KDO)2-(lauroyl)-lipid IVA + a myristoyl-[acp] | intracellular | 2.3.1.- | - | -
MNXR37885_i | CO(2) + a 3-oxo-palmitoyl-[acp] + holo-[acyl-carrier protein] ⇌ a myristoyl-[acp] + a malonyl-[acp] | intracellular | 2.3.1.41 | - | -